allOutput (diCenzo-GC/S_meliloti_pSymA_swapping): Reactions with no subsystem (part 4 of 4)
Organism: an organism or community that the file does not name
453 reactions and 370 genes.

reaction | equation | compartment | EC | gene rule | PMID
rxn08619_c0: glucosyltransferase II (LPS core synthesis) | UDP-glucose + galactosyl-glucosyl-inner core oligosaccharide lipid A -> UDP + glucosyl-galactosyl-glucosyl-inner core oligosaccharide lipid A | cytosol | - | Annotated_BL225C.CDS.8377 or Annotated_BL225C.CDS.8378 or Annotated_BL225C.CDS.8379 | -
rxn08620_c0: glucosyltransferase III (LPS core synthesis) | UDP-glucose + glucosyl-galactosyl-glucosyl-inner core oligosaccharide lipid A -> UDP + glucosyl-glucosyl-galactosyl-glucosyl-inner core oligosaccharide lipid A | cytosol | - | Annotated_BL225C.CDS.8377 or Annotated_BL225C.CDS.8378 or Annotated_BL225C.CDS.8379 | -
rxn08713_c0: heptosyltransferase IV (LPS core synthesis) | ADP-L-glycero-D-manno-heptose + glucosyl-glucosyl-galactosyl-glucosyl-inner core oligosaccharide lipid A -> core oligosaccharide lipid A + ADP | cytosol | - | unknown gene | -
rxn09370_c0: uricase | H2O + O2 + Urate -> CO2 + H2O2 + Allantoin | cytosol | 1.7.3.3 | Annotated_BL225C.CDS.10195 or Annotated_BL225C.CDS.9362 | -
rxn09997_c0: 4-amino-5-hydroxymethyl-2-methylpyrimidine synthetase | H2O + AIR <-> 2 H+ + Phosphate + 0.5 O2 + Glycolaldehyde + Toxopyrimidine | cytosol | - | Annotated_BL225C.CDS.13414 | -
rxn13085_c0: Spermidine synthase | Putrescine + S-Adenosyl-L-methionine -> Spermidine + CO2 + 5-Methylthioadenosine | cytosol | - | unknown gene | -
rxnBluB: 5,6-dimethylbenzimidazole synthase | O2 + FMNH2 <-> H2O + D-Erythrose4-phosphate + Dimethylbenzimidazole | cytosol | - | Annotated_BL225C.CDS.8727 | -
rxnEPS1: Glucosyltransferase | UDP-glucose + alpha-D-Galactosyl-diphosphoundecaprenol <-> UDP + cpdEPSi2 | cytosol | - | Annotated_BL225C.CDS.12318 | -
rxnEPS2: Glucosyltransferase | UDP-glucose + cpdEPSi2 <-> UDP + cpdEPSi3 | cytosol | - | Annotated_BL225C.CDS.12319 | -
rxnEPS3: Acetyltransferase | Acetyl-CoA + cpdEPSi3 <-> CoA + cpdEPSi4 | cytosol | - | Annotated_BL225C.CDS.12332 | -
rxnEPS4: Glucosyltransferase | UDP-glucose + cpdEPSi4 <-> UDP + cpdEPSi5 | cytosol | - | Annotated_BL225C.CDS.12317 | -
rxnEPS5: Glucosyltransferase | UDP-glucose + cpdEPSi5 <-> UDP + cpdEPSi6 | cytosol | - | Annotated_BL225C.CDS.12316 | -
rxnEPS6: Glucosyltransferase | UDP-glucose + cpdEPSi6 <-> UDP + cpdEPSi7 | cytosol | - | Annotated_BL225C.CDS.12327 | -
rxnEPS7: Glucosyltransferase | UDP-glucose + cpdEPSi7 <-> UDP + cpdEPSi8 | cytosol | - | Annotated_BL225C.CDS.12325 | -
rxnEPS8: Succinyltransferase | Succinyl-CoA + cpdEPSi8 <-> UDP + cpdEPSi9 | cytosol | - | Annotated_BL225C.CDS.12321 | -
rxnEPS9: Glucosyltransferase | UDP-glucose + cpdEPSi9 <-> UDP + cpdEPSi10 | cytosol | - | unknown gene | -
rxnEPS10: Pyruvyltransferase | H2O + Phosphoenolpyruvate + cpdEPSi10 <-> H+ + Phosphate + cpdEPSi11 | cytosol | - | Annotated_BL225C.CDS.12326 | -
rxnGALAMk: Galactosamine kinase | ATP + D-Chondrosamine -> ADP + D-Galactosamine 6-phosphate | cytosol | - | Annotated_BL225C.CDS.12667 | -
rxnGFC1a: N-methyl-L-glutamate synthase | H2O + N5-Methyl-L-glutamine <-> L-Glutamate + NH3 + N-Methyl-L-glutamate | cytosol | - | Annotated_BL225C.CDS.10329 and Annotated_BL225C.CDS.10330 and Annotated_BL225C.CDS.10331 | -
rxn11544_c0: Hydrogenobyrinate  <=> Hydrogenobyrinate a,c diamide | H2O + 2 ATP + 2 L-Glutamine + Hydrogenobyrinate <-> PPi + 2 ADP + 2 L-Glutamate + Hydrogenobyrinate diamide | cytosol | - | Annotated_BL225C.CDS.8890 | -
rxnGFC1b: N-methyl glutamate dehydrogenase | NADH + H2O + N-Methyl-L-glutamate <-> NAD + L-Glutamate + Formaldehyde | cytosol | - | Annotated_BL225C.CDS.10324 and Annotated_BL225C.CDS.10325 and Annotated_BL225C.CDS.10326 and Annotated_BL225C.CDS.10327 | -
rxnNAGGAs: N-acetylglutaminylglutamine amide synthase | L-Glutamine + cpdNAGG <-> L-Glutamate + cpdNAGGA | cytosol | - | Annotated_BL225C.CDS.12917 | -
rxn01210_c0: 10-Formyltetrahydrofolate:L-glutamate ligase (ADP-forming) | ATP + L-Glutamate + 10-Formyltetrahydrofolate -> H+ + Phosphate + ADP + 10-Formyl-THF-L-glutamate | cytosol | 6.3.2.12, 6.3.2.17 | Annotated_BL225C.CDS.10272 and Annotated_BL225C.CDS.10272 | -
rxn02339_c0: 4-Hydroxy-L-glutamate:2-oxoglutarate aminotransferase | 2-Oxoglutarate + 4-Hydroxy-L-glutamate <-> L-Glutamate + 4-Hydroxy-2-oxoglutarate | cytosol | 2.6.1.23 | (Annotated_BL225C.CDS.8919 or Annotated_BL225C.CDS.9284 or Annotated_BL225C.CDS.8610 or Annotated_BL225C.CDS.10549 or Annotated_BL225C.CDS.7333 or Annotated_BL225C.CDS.13334 or Annotated_BL225C.CDS.9461 or Annotated_BL225C.CDS.10193) or (Annotated_BL225C.CDS.12093 or Annotated_BL225C.CDS.11462 or Annotated_BL225C.CDS.11393 or Annotated_BL225C.CDS.8354) | -
rxn02792_c0: (5-Glutamyl)-peptide:amino-acid 5-glutamyltransferase | H+ + L-Glutamate + L-3-Cyanoalanine -> H2O + CO2 + gamma-Glutamyl-3-aminopropiononitrile | cytosol | 2.3.2.2 | Annotated_BL225C.CDS.13445 | -
rxn12634_c0: aminopeptidase | H2O + gly-glu-L <-> L-Glutamate + Glycine | cytosol | - | Annotated_BL225C.CDS.10393 or Annotated_BL225C.CDS.11821 or Annotated_BL225C.CDS.7789 or (Annotated_BL225C.CDS.12275 or Annotated_BL225C.CDS.8614) or Annotated_BL225C.CDS.7920 | -
rxn12640_c0: aminopeptidase | H2O + ala-L-glu-L <-> L-Glutamate + L-Alanine | cytosol | - | Annotated_BL225C.CDS.10393 or Annotated_BL225C.CDS.11821 or Annotated_BL225C.CDS.7789 or (Annotated_BL225C.CDS.12275 or Annotated_BL225C.CDS.8614) or Annotated_BL225C.CDS.7920 | -
rxn12633_c0: aminopeptidase | H2O + ala-L-asp-L <-> L-Alanine + L-Aspartate | cytosol | 3.4.13.18 | Annotated_BL225C.CDS.10393 or Annotated_BL225C.CDS.11821 or Annotated_BL225C.CDS.7789 or (Annotated_BL225C.CDS.12275 or Annotated_BL225C.CDS.8614) or Annotated_BL225C.CDS.7920 | -
rxn12636_c0: aminopeptidase | H2O + H+ + met-L-ala-L <-> L-Alanine + L-Methionine | cytosol | - | Annotated_BL225C.CDS.11821 or Annotated_BL225C.CDS.10393 or (Annotated_BL225C.CDS.12275 or Annotated_BL225C.CDS.8614) or Annotated_BL225C.CDS.7920 or Annotated_BL225C.CDS.7789 | -
rxn12639_c0: aminopeptidase | H2O + Ala-Gln <-> L-Glutamine + L-Alanine | cytosol | 3.4.13.18 | Annotated_BL225C.CDS.10393 or Annotated_BL225C.CDS.11821 or Annotated_BL225C.CDS.7789 or (Annotated_BL225C.CDS.12275 or Annotated_BL225C.CDS.8614) or Annotated_BL225C.CDS.7920 | -
rxn12641_c0: aminopeptidase | H2O + L-alanylglycine <-> L-Alanine + Glycine | cytosol | 3.4.13.18 | Annotated_BL225C.CDS.10393 or Annotated_BL225C.CDS.11821 or Annotated_BL225C.CDS.7789 or (Annotated_BL225C.CDS.12275 or Annotated_BL225C.CDS.8614) or Annotated_BL225C.CDS.7920 | -
rxn12635_c0: aminopeptidase | H2O + Gly-Met <-> Glycine + L-Methionine | cytosol | 3.4.13.18 | Annotated_BL225C.CDS.10393 or Annotated_BL225C.CDS.11821 or Annotated_BL225C.CDS.7789 or (Annotated_BL225C.CDS.12275 or Annotated_BL225C.CDS.8614) or Annotated_BL225C.CDS.7920 | -
rxn12637_c0: aminopeptidase | H2O + gly-asp-L <-> L-Aspartate + Glycine | cytosol | 3.4.13.18 | Annotated_BL225C.CDS.10393 or Annotated_BL225C.CDS.11821 or Annotated_BL225C.CDS.7789 or (Annotated_BL225C.CDS.12275 or Annotated_BL225C.CDS.8614) or Annotated_BL225C.CDS.7920 | -
rxn12645_c0: aminopeptidase | H2O + gly-asn-L <-> Glycine + L-Asparagine | cytosol | - | Annotated_BL225C.CDS.10393 or Annotated_BL225C.CDS.11821 or Annotated_BL225C.CDS.7789 or (Annotated_BL225C.CDS.12275 or Annotated_BL225C.CDS.8614) or Annotated_BL225C.CDS.7920 | -
rxn12646_c0: aminopeptidase | H2O + Gly-Gln <-> L-Glutamine + Glycine | cytosol | 3.4.13.18 | Annotated_BL225C.CDS.10393 or Annotated_BL225C.CDS.11821 or Annotated_BL225C.CDS.7789 or (Annotated_BL225C.CDS.12275 or Annotated_BL225C.CDS.8614) or Annotated_BL225C.CDS.7920 | -
rxn12844_c0: Gly-Cys aminopeptidase | H2O + Gly-Cys <-> L-Cysteine + Glycine | cytosol | 3.4.11.2 | Annotated_BL225C.CDS.10393 or Annotated_BL225C.CDS.11821 or Annotated_BL225C.CDS.7789 or (Annotated_BL225C.CDS.12275 or Annotated_BL225C.CDS.8614) or Annotated_BL225C.CDS.7920 | -
rxn12845_c0: Gly-Leu aminopeptidase | H2O + Gly-Leu <-> L-Leucine + Glycine | cytosol | 3.4.11.2 | Annotated_BL225C.CDS.10393 or Annotated_BL225C.CDS.11821 or Annotated_BL225C.CDS.7789 or (Annotated_BL225C.CDS.12275 or Annotated_BL225C.CDS.8614) or Annotated_BL225C.CDS.7920 | -
rxn12846_c0: Gly-Phe aminopeptidase | H2O + Gly-Phe <-> Glycine + L-Phenylalanine | cytosol | 3.4.11.2 | Annotated_BL225C.CDS.10393 or Annotated_BL225C.CDS.11821 or Annotated_BL225C.CDS.7789 or (Annotated_BL225C.CDS.12275 or Annotated_BL225C.CDS.8614) or Annotated_BL225C.CDS.7920 | -
rxn12847_c0: Gly-Try aminopeptidase | H2O + Gly-Tyr <-> L-Tyrosine + Glycine | cytosol | 3.4.11.2 | Annotated_BL225C.CDS.10393 or Annotated_BL225C.CDS.11821 or Annotated_BL225C.CDS.7789 or (Annotated_BL225C.CDS.12275 or Annotated_BL225C.CDS.8614) or Annotated_BL225C.CDS.7920 | -
rxn09310_c0: thiazole phosphate synthesis | ATP + L-Tyrosine + L-Cysteine + 1-deoxy-D-xylulose5-phosphate -> H2O + PPi + CO2 + AMP + L-Alanine + 4-Hydroxy-benzylalcohol + 4-Methyl-5--2-phosphoethyl-thiazole | cytosol | - | Annotated_BL225C.CDS.13412 and Annotated_BL225C.CDS.13411 | -
rxn12642_c0: aminopeptidase | H2O + Ala-His <-> L-Alanine + L-Histidine | cytosol | 3.4.13.18 | Annotated_BL225C.CDS.10393 or Annotated_BL225C.CDS.11821 or Annotated_BL225C.CDS.7789 or (Annotated_BL225C.CDS.12275 or Annotated_BL225C.CDS.8614) or Annotated_BL225C.CDS.7920 | -
rxn12644_c0: aminopeptidase | H2O + ala-L-Thr-L <-> L-Threonine + L-Alanine | cytosol | - | Annotated_BL225C.CDS.10393 or Annotated_BL225C.CDS.11821 or Annotated_BL225C.CDS.7789 or (Annotated_BL225C.CDS.12275 or Annotated_BL225C.CDS.8614) or Annotated_BL225C.CDS.7920 | -
rxn01609: Threonine phosphate synthase | ATP + L-Threonine <-> ADP + L-Threonine phosphate | cytosol | - | unknown gene | -
rxnNifS_c0: sulphur atom for Fe_S cluster biogenesis | L-Cysteine -> L-Alanine + S | cytosol | - | Annotated_BL225C.CDS.8623 | -
rxnNifU: Iron sulfur cluster assembly | 4 Fe2+ + 2 S -> cpdFe4S4 | cytosol | - | Annotated_BL225C.CDS.8190 | -
rxnSymCof_c0: Symbiosis cofactors | Mg + Calomide + Oxidized glutathione + H+ + ATP + Molybdate + Homocitrate + cpdFe4S4 + Pyridoxol + hemeO + Thiamin -> cpdSymCoF | cytosol | - | none (spontaneous) | -
rxn01816_c0: O-Succinyl-L-homoserine succinate-lyase (adding cysteine) | Succinate + Cystathionine <-> L-Cysteine + O-Succinyl-L-homoserine | cytosol | 2.5.1.48 | Annotated_BL225C.CDS.10318 or Annotated_BL225C.CDS.9469 or Annotated_BL225C.CDS.9235 | -
rxnNAGGs: N-acetylglutaminylglutamine synthase | Acetyl-CoA + 2 L-Glutamine <-> CoA + H2O + H+ + cpdNAGG | cytosol | - | Annotated_BL225C.CDS.12916 | -
rxnGFC1c: dimethylamine monooxygenase | NADH + H+ + O2 + (CH3)2NH <-> NAD + H2O + Methanamine + Formaldehyde | cytosol | - | Annotated_BL225C.CDS.10344 and Annotated_BL225C.CDS.10343 and Annotated_BL225C.CDS.10342 and Annotated_BL225C.CDS.10341 | -
rxnPBdm1: Stachydrine N-demethylation | NADH + H+ + O2 + Stachydrine <-> NAD + H2O + Formaldehyde + cpdNMLP | cytosol | - | Annotated_BL225C.CDS.11456 and Annotated_BL225C.CDS.11457 and Annotated_BL225C.CDS.11492 | -
rxnPBdm2: N-methyl-L-proline N-demethylation | H2O + O2 + cpdNMLP <-> H2O2 + L-Proline + Formaldehyde | cytosol | - | Annotated_BL225C.CDS.12390 | -
rxnMatB: Malonyl-CoA synthetase | CoA + ATP + Malonate -> PPi + Malonyl-CoA + AMP | cytosol | - | Annotated_BL225C.CDS.11016 | -
rxn05744_c0: b-ketoacyl synthetase (n-C14:0) | 12 NADPH + 17 H+ + 6 Malonyl-CoA + Acetyl-CoA -> 7 CoA + 12 NADP + 5 H2O + 6 CO2 + Myristic acid | cytosol | - | Annotated_BL225C.CDS.10488 or Annotated_BL225C.CDS.7910 or Annotated_BL225C.CDS.7989 or Annotated_BL225C.CDS.8884 | -
rxn10030_c0: b-ketoacyl synthetase (n-C18:1) | 15 NADPH + 22 H+ + 8 Malonyl-CoA + Acetyl-CoA -> 9 CoA + 15 NADP + 7 H2O + 8 CO2 + octadecenoate | cytosol | - | Annotated_BL225C.CDS.10488 or Annotated_BL225C.CDS.7910 or Annotated_BL225C.CDS.7989 or Annotated_BL225C.CDS.8884 | -
rxnNDBS2: N-acetylglucosaminyltransferase, disaccharide | 2 UDP-N-acetylglucosamine <-> 2 UDP + cpdNFIM2 | cytosol | - | Annotated_BL225C.CDS.11571 | -
rxnNDBS3: N-acetylglucosaminyltransferase, trisaccharide | UDP-N-acetylglucosamine + cpdNFIM2 <-> UDP + cpdNFIM3 | cytosol | - | Annotated_BL225C.CDS.11571 | -
rxnNDBS4: N-acetylglucosaminyltransferase, tetrasaccharide | UDP-N-acetylglucosamine + cpdNFIM3 <-> UDP + cpdNFIM4 | cytosol | - | Annotated_BL225C.CDS.11571 | -
rxnNDBS5: Nod factor backbone deacetylase | H2O + cpdNFIM4 <-> H+ + Acetate + cpdNFIM5 | cytosol | - | Annotated_BL225C.CDS.11572 | -
rxn00265_c0: Citrate oxaloacetate-lyase ((pro-3S)-CH2COO- -->acetate) | Citrate <-> Acetate + Oxaloacetate | cytosol | 4.1.3.6 | Annotated_BL225C.CDS.10080 | -
rxnRB4: rhizobactin 1021 synthase | Decanoate + 2 cpdRHBC3 <-> 2 Acetate + cpdRHBC4 | cytosol | - | Annotated_BL225C.CDS.10890 | -
rxnNDBS6: Nod factor acetyltransferase | Acetyl-CoA + cpdNFIM5 <-> CoA + H+ + cpdNFIM6 | cytosol | - | Annotated_BL225C.CDS.11504 | -
rxnPhnY: phosphonoacetaldehyde dehydrogenase | NAD + H2O + Phosphonoacetaldehyde <-> NADH + H+ + Fosfonet | cytosol | - | Annotated_BL225C.CDS.12419 | -
rxnR05623: N,N,N-trimethylamine,NADPH:oxygen oxidoreductase | NADPH + H+ + O2 + (CH3)3N <-> NADP + H2O + (CH3)3NO | cytosol | - | Annotated_BL225C.CDS.10345 | -
rxnRB1: 1,3-diaminopropane monooxygenase | NADPH + O2 + 1,3-Propanediamine <-> NADP + H2O + cpdRHBC1 | cytosol | - | Annotated_BL225C.CDS.10886 | -
rxnRB2: N4-hydroxy-1-aminopropane O-acetyltransferase | Acetyl-CoA + cpdRHBC1 <-> CoA + cpdRHBC2 | cytosol | - | Annotated_BL225C.CDS.10885 | -
rxnRB3: rhizobactin 1021 core synthase | Citrate + 2 cpdRHBC2 <-> 2 H2O + cpdRHBC3 | cytosol | - | Annotated_BL225C.CDS.10884 and Annotated_BL225C.CDS.10887 | -
rxn00058_c0: Ferrocytochrome-c:oxygen oxidoreductase | 4 H+ + 4 Cytochrome c2+ + O2 <-> 2 H2O + 4 Cytochrome c3+ | cytosol | 1.7.2.1, 1.9.3.1 | ((Annotated_BL225C.CDS.11501 or Annotated_BL225C.CDS.11671 or Annotated_BL225C.CDS.11261) or Annotated_BL225C.CDS.9476 or (Annotated_BL225C.CDS.7661 or Annotated_BL225C.CDS.13199 or Annotated_BL225C.CDS.12452) or Annotated_BL225C.CDS.9478 or (Annotated_BL225C.CDS.7662 or Annotated_BL225C.CDS.12450) or (Annotated_BL225C.CDS.11499 or Annotated_BL225C.CDS.11259 or Annotated_BL225C.CDS.11673) or (Annotated_BL225C.CDS.11260 or Annotated_BL225C.CDS.11672 or Annotated_BL225C.CDS.11500) or (Annotated_BL225C.CDS.11498 or Annotated_BL225C.CDS.11674 or Annotated_BL225C.CDS.11258) or (Annotated_BL225C.CDS.12450 or Annotated_BL225C.CDS.569) or Annotated_BL225C.CDS.9475 or Annotated_BL225C.CDS.9825 or Annotated_BL225C.CDS.9477) or ((Annotated_BL225C.CDS.10639) or (Annotated_BL225C.CDS.10640)) | -
rxn00609_c0: 1L-myo-Inositol-1-phosphate lyase (isomerizing) | Inositol 1-phosphate <-> D-glucose-6-phosphate | cytosol | - | Annotated_BL225C.CDS.13132 | -
rxn00847_c0: rxn00847 | Pyrroloquinoline-quinone + Methanol -> Formaldehyde + PQQH2 | cytosol | 1.1.99.8 | Annotated_BL225C.CDS.13200 | -
rxn00950_c0: Cystathionine L-homocysteine-lyase (deaminating) | H2O + Cystathionine -> Pyruvate + NH3 + Homocysteine | cytosol | 4.4.1.8 | Annotated_BL225C.CDS.8251 or (Annotated_BL225C.CDS.11306) | -
rxn01103_c0: 3-Phospho-D-glyceroyl phosphate phosphohydrolase | H2O + 1,3-Bisphospho-D-glycerate -> 2 H+ + Phosphate + 3-Phosphoglycerate | cytosol | 3.6.1.7 | Annotated_BL225C.CDS.6804 | -
rxn01241_c0: Dihydrolipoamide:NAD+ oxidoreductase | NAD + Dihydrolipoamide <-> NADH + H+ + Lipoamide | cytosol | 1.8.1.4 | Annotated_BL225C.CDS.10009 or Annotated_BL225C.CDS.9898 or Annotated_BL225C.CDS.8219 | -
rxn01285_c0: R Tartrate carboxy lyase | H+ + Tartrate -> CO2 + Glycerate | cytosol | 4.1.1.73 | Annotated_BL225C.CDS.10619 and Annotated_BL225C.CDS.10619 | -
rxn01480_c0: 3-Hydroxy-2-methylpropanoate:NAD+ oxidoreductase | NAD + 3-Hydroxyisobutyrate <-> NADH + H+ + 3-Oxo-2-methylpropanoate | cytosol | 1.1.1.31 | (Annotated_BL225C.CDS.13518 or Annotated_BL225C.CDS.13491) or (Annotated_BL225C.CDS.9206 or Annotated_BL225C.CDS.7300) | -
rxn00671_c0: 2-Methyl-3-oxopropanoate:NAD+ oxidoreductase (CoA-propanoylating) | CoA + NAD + 3-Oxo-2-methylpropanoate <-> NADH + CO2 + Propionyl-CoA | cytosol | 1.2.1.27 | Annotated_BL225C.CDS.7479 | -
rxn01819_c0: NG,NG-Dimethyl-L-arginine dimethylamidohydrolase | H2O + NG,NG-Dimethyl-L-arginine -> (CH3)2NH + Citrulline | cytosol | 3.5.3.18 | Annotated_BL225C.CDS.12584 | -
rxn01923_c0: 2-Methylpropanoyl-CoA:oxygen 2,3-oxidoreductase | O2 + 2 Isobutyryl-CoA -> 2 H2O + 2 Methacrylyl-CoA | cytosol | 1.3.99.2 | Annotated_BL225C.CDS.11782 or Annotated_BL225C.CDS.9207 or Annotated_BL225C.CDS.11177 | -
rxn02187_c0: 2-Acetolactate methylmutase | ALCTT <-> 2-Oxo-3-hydroxyisovalerate | cytosol | 5.4.99.3 | Annotated_BL225C.CDS.9019 | -
rxn03236_c0: 4a-hydroxytetrahydrobiopterin hydro-lyase | 4a-Hydroxytetrahydrobiopterin <-> H2O + Dihydrobiopterin | cytosol | 4.2.1.96 | Annotated_BL225C.CDS.10124 | -
rxn03406_c0: Undecaprenyl-diphospho-N-acetylmuramoyl-(N-acetylglucosamine)- | ATP + NH3 + Undecaprenyl-diphospho-N-acetylmuramoyl-(N-acetylglucosamine)-L-alanyl-D-glutamyl-L-lysyl-D-alanyl-D-alanine -> H+ + Phosphate + ADP + Undecaprenyl-diphospho-N-acetylmuramoyl-(N-acetylglucosamine)-L-alanyl-D-glutaminyl-L-lysyl-D-alanyl-D-alanine | cytosol | 6.3.1.2 | Annotated_BL225C.CDS.8524 | -
rxn03409_c0: Undecaprenyl-diphospho-N-acetylmuramoyl-(N-acetylglucosamine)- | ATP + NH3 + Undecaprenyl-diphospho-N-acetylmuramoyl--N-acetylglucosamine-L-ala-D-glu-meso-2-6-diaminopimeloyl-D-ala-D-ala -> H+ + Phosphate + ADP + Undecaprenyl-diphospho-N-acetylmuramoyl-(N-acetylglucosamine)-L-alanyl-D-glutaminyl-meso-2,6-diaminopimeloyl-D-alanyl-D-alanine | cytosol | 6.3.1.2 | Annotated_BL225C.CDS.8524 | -
rxn03931_c0: rxn03931 | H2O + DKDI -> H+ + DKH | cytosol | 3.7.1.- | Annotated_BL225C.CDS.10594 | -
rxn03932_c0: ATP:5-dehydro-2-deoxy-D-gluconate 6-phosphotransferase | ATP + DKH <-> ADP + DKHP | cytosol | - | Annotated_BL225C.CDS.10592 and Annotated_BL225C.CDS.10595 | -
rxn03990_c0: nitric oxide, NAD(P)H2:oxygen oxidoreductase | NADH + 2 O2 + 2 NO <-> NAD + H+ + 2 Nitrate | cytosol | 1.14.12.17 | Annotated_BL225C.CDS.11659 | -
rxn03991_c0: nitric oxide, NADPH2:oxygen oxidoreductase | NADPH + 2 O2 + 2 NO <-> NADP + H+ + 2 Nitrate | cytosol | 1.14.12.17 | Annotated_BL225C.CDS.11659 | -
rxn04132_c0: rxn04132 | H2O + 5-Hydroxyisourate -> CO2 + (R)-Allantoin | cytosol | - | (Annotated_BL225C.CDS.12238 or Annotated_BL225C.CDS.12603) or unknown gene | -
rxn04133_c0: rxn04133 | H2O + 5-Hydroxyisourate -> CO2 + Allantoin | cytosol | - | unknown gene (can also be spontaneous) | -
rxn05229_c0: NCAIR synthetase and NCAIR mutase | ATP + H2CO3 + AIR -> H+ + Phosphate + ADP + 5'-Phosphoribosyl-4-carboxy-5-aminoimidazole | cytosol | - | Annotated_BL225C.CDS.2819 and Annotated_BL225C.CDS.9750 | -
rxn05247_c0: FACOAL140(ISO) | CoA + H+ + ATP + fa1 -> PPi + AMP + fa1coa | cytosol | 6.2.1.3 | Annotated_BL225C.CDS.7927 or Annotated_BL225C.CDS.7267 or Annotated_BL225C.CDS.7644 or Annotated_BL225C.CDS.8576 | -
rxn05248_c0: FACOAL150(anteiso) | CoA + H+ + ATP + fa4 -> PPi + AMP + fa4coa | cytosol | 6.2.1.3 | Annotated_BL225C.CDS.7927 or Annotated_BL225C.CDS.7267 or Annotated_BL225C.CDS.7644 or Annotated_BL225C.CDS.8576 | -
rxn05249_c0: FACOAL150(ISO) | CoA + H+ + ATP + fa3 -> PPi + AMP + fa3coa | cytosol | 6.2.1.3 | Annotated_BL225C.CDS.7927 or Annotated_BL225C.CDS.7267 or Annotated_BL225C.CDS.7644 or Annotated_BL225C.CDS.8576 | -
rxn05250_c0: FACOAL160(ISO) | CoA + H+ + ATP + fa6 -> PPi + AMP + fa6coa | cytosol | 6.2.1.3 | Annotated_BL225C.CDS.7927 or Annotated_BL225C.CDS.7267 or Annotated_BL225C.CDS.7644 or Annotated_BL225C.CDS.8576 | -
rxn05251_c0: FACOAL170(anteiso) | CoA + H+ + ATP + fa12 -> PPi + AMP + fa12coa | cytosol | 6.2.1.3 | Annotated_BL225C.CDS.7927 or Annotated_BL225C.CDS.7267 or Annotated_BL225C.CDS.7644 or Annotated_BL225C.CDS.8576 | -
rxn05252_c0: FACOAL170(ISO) | CoA + H+ + ATP + fa11 -> PPi + AMP + fa11coa | cytosol | 6.2.1.3 | Annotated_BL225C.CDS.7927 or Annotated_BL225C.CDS.7267 or Annotated_BL225C.CDS.7644 or Annotated_BL225C.CDS.8576 | -
rxn05293_c0: MECDPDH | NADH + H+ + 2-C-methyl-D-erythritol2-4-cyclodiphosphate -> NAD + H2O + 1-Hydroxy-2-methyl-2-butenyl 4-diphosphate | cytosol | - | Annotated_BL225C.CDS.10177 | -
rxn05557_c0: iron (III) dicitrate transport via ABC system | H2O [cytosol] + ATP [cytosol] + 2 Citrate [extracellular space] + fe3 [extracellular space] -> fe3 [cytosol] + H+ [cytosol] + Phosphate [cytosol] + ADP [cytosol] + 2 Citrate [cytosol] | several | - | Annotated_BL225C.CDS.13673 | -
rxn00973_c0: citrate hydro-lyase | Citrate <-> Isocitrate | cytosol | 4.2.1.3 | Annotated_BL225C.CDS.10136 | -
rxn05735_c0: aldehyde dehydrogenase (aminoacetaldehyde, NAD) | NAD + H2O + Aminoacetaldehyde -> NADH + 2 H+ + Glycine | cytosol | - | (Annotated_BL225C.CDS.11514 or Annotated_BL225C.CDS.11056) or (Annotated_BL225C.CDS.4108 or Annotated_BL225C.CDS.4109) | -
rxn05937_c0: Ferredoxin:NADP+ oxidoreductase | NADP + H+ + Reducedferredoxin <-> NADPH + Oxidizedferredoxin | cytosol | 1.18.1.2 | Annotated_BL225C.CDS.8245 or Annotated_BL225C.CDS.11532 | -
rxn08655_c0: Glycolate oxidase | Ubiquinone-8 + Glycolate <-> Glyoxalate + Ubiquinol-8 | cytosol | - | Annotated_BL225C.CDS.425 and Annotated_BL225C.CDS.7535 and Annotated_BL225C.CDS.7536 | -
rxn05734_c0: aldehyde dehydrogenase (glyoxylate, NAD) | NAD + H2O + Glyoxalate <-> NADH + 2 H+ + Oxalate | cytosol | - | (Annotated_BL225C.CDS.11514 or Annotated_BL225C.CDS.11056) or (Annotated_BL225C.CDS.4108 or Annotated_BL225C.CDS.4109) | -
rxn08657_c0: Glycolate oxidase | Glycolate + 2-Demethylmenaquinone 8 -> Glyoxalate + 2-Demethylmenaquinol 8 | cytosol | - | Annotated_BL225C.CDS.425 and Annotated_BL225C.CDS.7535 and Annotated_BL225C.CDS.7536 | -
rxn08808_c0: Lysophospholipase L1 (2-acylglycerophosphoethanolamine, n-C18:0) (periplasm) | H2O + H+ + L-2-Lysophosphatidylethanolamine -> Glycerophosphoethanolamine + ocdca | cytosol | 3.1.1.5 | Annotated_BL225C.CDS.9786 or Annotated_BL225C.CDS.9158 | -
rxn08819_c0: Lysophospholipase L2 (2-acylglycerophosphotidate, n-C14:1) | H2O + 2-tetradec-7-enoyl-sn-glycerol 3-phosphate -> tetradecenoate + H+ + Glycerol-3-phosphate | cytosol | 3.1.1.5 | Annotated_BL225C.CDS.9786 or Annotated_BL225C.CDS.9158 | -
rxn08840_c0: Lysophospholipase L2 (2-acylglycerophosphoethanolamine, n-C14:1) | H2O + 2-Acyl-sn-glycero-3-phosphoethanolamine tetradec-7-enoyl -> tetradecenoate + H+ + Glycerophosphoethanolamine | cytosol | 3.1.1.5 | Annotated_BL225C.CDS.9786 or Annotated_BL225C.CDS.9158 | -
rxn08847_c0: Lysophospholipase L2 (2-acylglycerophosphoglycerol, n-C14:1) | H2O + 2-Acyl-sn-glycero-3-phosphoglycerol tetradec-7-enoyl -> tetradecenoate + H+ + Glycerophosphoglycerol | cytosol | 3.1.1.5 | Annotated_BL225C.CDS.9786 or Annotated_BL225C.CDS.9158 | -
rxn08976_c0: NADH dehydrogenase (demethylmenaquinone-8 & 0 protons) | NADH + H+ + 2-Demethylmenaquinone 8 -> NAD + 2-Demethylmenaquinol 8 | cytosol | 1.6.5.2, 1.6.5.3 | Annotated_BL225C.CDS.9031 or Annotated_BL225C.CDS.12248 | -
rxn09240_c0: Sulfate adenyltransferase | H2O + ATP + Sulfate + GTP <-> PPi + Phosphate + GDP + APS | cytosol | - | ((Annotated_BL225C.CDS.7700 or Annotated_BL225C.CDS.12661) and (Annotated_BL225C.CDS.12660 or Annotated_BL225C.CDS.7699)) or ((Annotated_BL225C.CDS.11562) and (Annotated_BL225C.CDS.11563)) | -
rxn05256_c0: APSPTi | trdrd + APS -> Sulfite + AMP + trdox | cytosol | 1.8.4.10 | Annotated_BL225C.CDS.7701 and Annotated_BL225C.CDS.7701 | -
rxn07438_c0: peptide-methionine:thioredoxin-disulfide S-oxidoreductase | H2O + trdox + Peptide-L-methionine <-> trdrd + Peptide-L-methionine (R)-S-oxide | cytosol | 1.8.4.12 | Annotated_BL225C.CDS.7747 or Annotated_BL225C.CDS.7221 or Annotated_BL225C.CDS.10660 | -
rxn05733_c0: cysteine synthase (Thiosulfate) | trdrd + O-Acetyl-L-serine + H2S2O3 -> Acetate + Sulfite + trdox + L-Cysteine | cytosol | 2.5.1.47, 2.5.1.49 | Annotated_BL225C.CDS.10581 or Annotated_BL225C.CDS.8502 | -
rxn09296_c0: hydrogen peroxide reductase (thioredoxin) | H2O2 + trdrd -> 2 H2O + trdox | cytosol | 1.11.1.- | Annotated_BL225C.CDS.10775 | -
rxn09562_c0: guanylate kinase (GMP:dATP) | GMP + dATP <-> GDP + dADP | cytosol | - | Annotated_BL225C.CDS.7913 or Annotated_BL225C.CDS.12553 | -
rxn09988_c0: alpha-N-arabinofuranosidase | 2 H2O + Arabinan -> 3 L-Arabinose | cytosol | 3.2.1.55 | Annotated_BL225C.CDS.12350 | -
rxn10052_c0: adenylate kinase (Inorganic triphosphate) | H+ + AMP + Triphosphate <-> PPi + ADP | cytosol | - | Annotated_BL225C.CDS.8143 | -
rxn10094_c0: S-adenosylmethione:2-demethylmenaquinone methyltransferase | S-Adenosyl-L-methionine + 2-Demethylmenaquinone 8 -> H+ + S-Adenosyl-homocysteine + Menaquinone 8 | cytosol | - | Annotated_BL225C.CDS.10606 | -
rxn08336_c0: dihydroorotic acid (menaquinone-8) | S-Dihydroorotate + Menaquinone 8 -> Orotate + Menaquinol 8 | cytosol | 1.3.3.1 | Annotated_BL225C.CDS.7316 | -
rxn08656_c0: Glycolate oxidase | Glycolate + Menaquinone 8 -> Glyoxalate + Menaquinol 8 | cytosol | - | Annotated_BL225C.CDS.425 and Annotated_BL225C.CDS.7535 and Annotated_BL225C.CDS.7536 | -
rxn08971_c0: NADH dehydrogenase (menaquinone-8 & 0 protons) | NADH + H+ + Menaquinone 8 -> NAD + Menaquinol 8 | cytosol | 1.6.5.3 | Annotated_BL225C.CDS.9031 or Annotated_BL225C.CDS.12248 | -
rxn11545_c0: Precorrin 3A + Oxygen <=> Precorrin 3B | 0.5 O2 + Precorrin 3A <-> Precorrin 3B | cytosol | - | Annotated_BL225C.CDS.9886 | -
rxn11937_c0: Nitrogen:(NAD) oxidoreductase (N2O-forming) | NADH + Nitrous oxide -> NAD + H2O + N2 | cytosol | 1.7.99.6 | Annotated_BL225C.CDS.11653 | -
rxn12224_c0: 2-octaprenyl-6-methoxyphenol hydroxylase | O2 + 2-Octaprenyl-6-methoxyphenol -> H2O + 2-Octaprenyl-6-methoxy-1,4-benzoquinone | cytosol | - | Annotated_BL225C.CDS.10092 or Annotated_BL225C.CDS.8559 | -
rxn12638_c0: aminopeptidase | H2O + gly-pro-L -> H+ + L-Proline + Glycine | cytosol | - | Annotated_BL225C.CDS.10393 or Annotated_BL225C.CDS.11821 or Annotated_BL225C.CDS.7789 or (Annotated_BL225C.CDS.12275 or Annotated_BL225C.CDS.8614) or Annotated_BL225C.CDS.7920 | -
rxn12643_c0: aminopeptidase | H2O + Ala-Leu -> L-Alanine + L-Leucine | cytosol | 3.4.13.18 | Annotated_BL225C.CDS.10393 or Annotated_BL225C.CDS.11821 or Annotated_BL225C.CDS.7789 or (Annotated_BL225C.CDS.12275 or Annotated_BL225C.CDS.8614) or Annotated_BL225C.CDS.7920 | -
rxn13784_c0: RNA transcription | 100 H2O + 121.91 ATP + 21.91 UTP + 28.09 GTP + 28.09 CTP -> RNA + 100 PPi + 100 H+ + 100 Phosphate + 100 ADP | cytosol | - | Annotated_BL225C.CDS.9322 and Annotated_BL225C.CDS.9274 and Annotated_BL225C.CDS.7226 and unknown gene and Annotated_BL225C.CDS.8146 and unknown gene and Annotated_BL225C.CDS.10151 and Annotated_BL225C.CDS.9677 and Annotated_BL225C.CDS.8114 and unknown gene and Annotated_BL225C.CDS.7837 and Annotated_BL225C.CDS.8113 and Annotated_BL225C.CDS.10478 | -
rxn12192: protein synthesis reaction | 4.2 ATP + 228 L-Tyrosyl-tRNA(Tyr) + 1197 L-Alanyl-tRNA + 730 L-Arginyl-tRNA + 93 L-Cysteinyl-tRNA(Cys) + 843 Glycyl-tRNA(Gly) + 210 L-Histidyl-tRNA(His) + 546 L-Isoleucyl-tRNA(Ile) + 1015 L-Leucyl-tRNA + 319 L-Lysyl-tRNA + 213 L-Methionyl-tRNA + 393 L-Phenylalanyl-tRNA(Phe) + 501 L-Prolyl-tRNA(Pro) + 578 L-Seryl-tRNA(Ser) + 513 L-Threonyl-tRNA(Thr) + 138 L-Tryptophanyl-tRNA(Trp) + 755 L-Valyl-tRNA(Val) + 30 N-Formylmethionyl-tRNA + 529 L-Aspartyl-tRNA(Asp) + 582 L-Glutamyl-tRNA-Glu + 289 Gln-tRNA(Gln) + 263 Asn-tRNA(Asn) + 19930 GTP -> 228 tRNA(Tyr) + 1197 tRNA(Ala) + 730 tRNA(Arg) + 263 tRNA(Asn) + 529 tRNA(Asp) + 93 tRNA(Cys) + 289 tRNA(Gln) + 582 tRNA-Glu + 843 tRNA(Gly) + 210 tRNA(His) + 546 tRNA(Ile) + 1015 tRNA(Leu) + 319 tRNA(Lys) + 243 tRNA(Met) + 393 tRNA(Phe) + 501 tRNA(Pro) + 578 tRNA(Ser) + 513 tRNA(Thr) + 138 tRNA(Trp) + 755 tRNA(Val) + Protein + 9964 H2O + 19934.2 Phosphate + 4.2 ADP + 19930 GDP | cytosol | - | Annotated_BL225C.CDS.10484 and Annotated_BL225C.CDS.10496 and Annotated_BL225C.CDS.10526 and Annotated_BL225C.CDS.10527 and Annotated_BL225C.CDS.10609 and unknown gene and Annotated_BL225C.CDS.7901 and Annotated_BL225C.CDS.7903 and Annotated_BL225C.CDS.7904 and Annotated_BL225C.CDS.8009 and Annotated_BL225C.CDS.8010 and Annotated_BL225C.CDS.8061 and Annotated_BL225C.CDS.8109 and Annotated_BL225C.CDS.8110 and Annotated_BL225C.CDS.1047 and Annotated_BL225C.CDS.8112 and Annotated_BL225C.CDS.8117 and Annotated_BL225C.CDS.8118 and Annotated_BL225C.CDS.8121 and Annotated_BL225C.CDS.8122 and Annotated_BL225C.CDS.8123 and Annotated_BL225C.CDS.8124 and Annotated_BL225C.CDS.8125 and Annotated_BL225C.CDS.8126 and Annotated_BL225C.CDS.8127 and Annotated_BL225C.CDS.8128 and Annotated_BL225C.CDS.8129 and Annotated_BL225C.CDS.8130 and Annotated_BL225C.CDS.8131 and Annotated_BL225C.CDS.8132 and Annotated_BL225C.CDS.8133 and Annotated_BL225C.CDS.8134 and Annotated_BL225C.CDS.8135 and Annotated_BL225C.CDS.8136 and Annotated_BL225C.CDS.8137 and Annotated_BL225C.CDS.8138 and Annotated_BL225C.CDS.8139 and Annotated_BL225C.CDS.8140 and Annotated_BL225C.CDS.8141 and Annotated_BL225C.CDS.8144 and Annotated_BL225C.CDS.8145 and Annotated_BL225C.CDS.8147 and Annotated_BL225C.CDS.8267 and Annotated_BL225C.CDS.8673 and Annotated_BL225C.CDS.9008 and Annotated_BL225C.CDS.9313 and Annotated_BL225C.CDS.9632 and Annotated_BL225C.CDS.9738 and Annotated_BL225C.CDS.9751 and Annotated_BL225C.CDS.9818 and Annotated_BL225C.CDS.10059 and Annotated_BL225C.CDS.10060 and Annotated_BL225C.CDS.10149 and Annotated_BL225C.CDS.10153 and Annotated_BL225C.CDS.10171 and unknown genes | -
rxn02268_c0: (S)-2-methylbutanoyl-CoA:oxygen 2,3-oxidoreductase | O2 + 2 2-Methylbutyryl-CoA -> 2 H2O + 2 Tiglyl-CoA | cytosol | 1.3.99.2 | Annotated_BL225C.CDS.11782 or Annotated_BL225C.CDS.9207 or Annotated_BL225C.CDS.11177 | -
rxn02270_c0: (S)-2-methylbutanoyl-CoA:acceptor 2,3-oxidoreductase | FADH2 + Tiglyl-CoA -> FAD + 2-Methylbutyryl-CoA | cytosol | 1.3.99.12 | Annotated_BL225C.CDS.13489 | -
rxn06672_c0: biotin-carboxyl-carrier-protein:carbon-dioxide ligase (ADP-forming) | Holo-[carboxylase] + ATP + H2CO3 <-> H+ + Phosphate + ADP + Carboxybiotin-carboxyl-carrier protein | cytosol | 6.3.4.14 | Annotated_BL225C.CDS.8084 and Annotated_BL225C.CDS.8085 | -
rxn06673_c0: Acetyl-CoA:carbon-dioxide ligase (ADP-forming) | Acetyl-CoA + Carboxybiotin-carboxyl-carrier protein -> Holo-[carboxylase] + Malonyl-CoA | cytosol | 6.4.1.2 | Annotated_BL225C.CDS.10271 and Annotated_BL225C.CDS.9646 | -